One subsystem of 1288121.0 (lanl/friendlyNets), a genome-scale metabolic model of Alistipes senegalensis: 13 reactions and 17 genes.
The model file names no subsystems; reactions are grouped by the subsystem or pathway that their identifiers have in BiGG, VMH, KEGG or MetaCyc, so a group may be only a fragment of its pathway.

- Oxaloacetate + ATP → CO2 + Phosphoenolpyruvate + ADP in the cytosol. ATP:oxaloacetate carboxy-lyase (transphosphorylating;phosphoenolpyruvate-forming) (EC 4.1.1.49), encoded by UEA88675.1.
- 2-Phospho-D-glycerate ⇌ H2O + Phosphoenolpyruvate in the cytosol. 2-phospho-D-glycerate hydro-lyase (phosphoenolpyruvate-forming) (EC 4.2.1.11), encoded by UEA88491.1.
- ATP + Pyruvate → ADP + Phosphoenolpyruvate + H+ in the cytosol. ATP:pyruvate 2-O-phosphotransferase (EC 2.7.1.40), encoded by UEA88037.1.
- NAD + Phosphate + Glyceraldehyde3-phosphate ⇌ 1,3-Bisphospho-D-glycerate + NADH + H+ in the cytosol. D-Glyceraldehyde-3-phosphate:NAD+ oxidoreductase(phosphorylating) (EC 1.2.1.12, 1.2.1.59), encoded by UEA88404.1.
- 3-Phosphoglycerate + ATP ⇌ ADP + 1,3-Bisphospho-D-glycerate in the cytosol. ATP:3-phospho-D-glycerate 1-phosphotransferase (EC 2.7.2.3), encoded by UEA85837.1.
- Acetaldehyde + H2O + NAD → NADH + Acetate + 2 H+ in the cytosol. Acetaldehyde:NAD+ oxidoreductase (EC 1.2.1.3, 1.2.1.5), encoded by UEA86995.1.
- ATP + CoA + Acetate → PPi + AMP + Acetyl-CoA + H+ in the cytosol. Acetate:CoA ligase (AMP-forming) (EC 6.2.1.1), encoded by UEA86446.1.
- beta-D-Glucose 6-phosphate ⇌ D-fructose-6-phosphate in the cytosol. beta-D-Glucose 6-phosphate ketol-isomerase (EC 5.3.1.9), encoded by UEA86345.1.
- Glyceraldehyde3-phosphate ⇌ Glycerone-phosphate in the cytosol. D-glyceraldehyde-3-phosphate aldose-ketose-isomerase (EC 5.3.1.1), encoded by UEA86123.1.
- 2-Phospho-D-glycerate ⇌ 3-Phosphoglycerate in the cytosol. 2-Phospho-D-glycerate 2,3-phosphomutase (EC 5.4.2.1, 5.4.2.11, 5.4.2.12), encoded by UEA87539.1 or UEA87216.1.
- TPP + Pyruvate + H+ → 2-Hydroxyethyl-ThPP + CO2 in the cytosol. pyruvate:thiamin diphosphate acetaldehydetransferase (decarboxylating) (EC 1.2.4.1, 2.2.1.6, 4.1.1.1), encoded by UEA86896.1 and UEA86897.1.
- Glucose-1-phosphate ⇌ D-glucose-6-phosphate in the cytosol. alpha-D-Glucose 1-phosphate 1,6-phosphomutase (EC 5.4.2.2, 5.4.2.5), encoded by UEA87160.1.
- D-Glucose ⇌ beta-D-Glucose in the cytosol. D-glucose 1-epimerase (EC 5.1.3.3), encoded by UEA86984.1 or UEA88388.1 or UEA86287.1.

Genes: UEA88675.1, UEA88037.1, UEA88404.1, UEA86995.1, UEA86345.1, UEA86123.1, UEA85837.1, UEA87539.1, UEA87216.1, UEA86896.1, UEA86897.1, UEA88491.1, UEA86446.1, UEA87160.1, UEA86984.1, UEA88388.1, UEA86287.1

Subsystem: Glycolysis / Gluconeogenesis